Valine, leucine and isoleucine degradation - Corynebacterium diphtheriae HC02
KEGG pathway cde00280
Organism: Corynebacterium diphtheriae HC02 (Prokaryotes > Bacteria > Actinomycetota > Corynebacterium)
The steps and any description are KEGG's general ones. This genome's genes are matched to them by orthology.
Class: Metabolism > Amino acid metabolism

[Propanoyl-CoA metabolism, propanoyl-CoA => succinyl-CoA (module M00741, complete in this genome)]
1. Propanoyl-CoA => (S)-Methylmalonyl-CoA. ATP + Propanoyl-CoA + HCO3- <=> ADP + Orthophosphate + (S)-Methylmalonyl-CoA (R01859, EC 6.4.1.3). Catalysed by acetyl-CoA/propionyl-CoA/long-chain acyl-CoA carboxylase, biotin carboxylase, biotin carboxyl carrier protein: accBC (CDHC02_0595); propionyl-CoA/long-chain acyl-CoA carboxylase carboxyl transferase subunit: accD1 (CDHC02_0604), pccB1 (CDHC02_0606); acyl-CoA carboxylase epsilon subunit: CDHC02_0603.
2. (S)-Methylmalonyl-CoA <=> (R)-Methylmalonyl-CoA. (R)-Methylmalonyl-CoA <=> (S)-Methylmalonyl-CoA (R02765, EC 5.1.99.1). Catalysed by methylmalonyl-CoA/ethylmalonyl-CoA epimerase: CDHC02_0964.
3. (R)-Methylmalonyl-CoA <=> Succinyl-CoA (R00833, EC 5.4.99.2). Catalysed by methylmalonyl-CoA mutase: sbm (CDHC02_1180), CDHC02_1181.

[Further reactions]
* L-Leucine <=> 4-Methyl-2-oxopentanoate. L-Leucine + 2-Oxoglutarate <=> 4-Methyl-2-oxopentanoate + L-Glutamate (R01090, EC 2.6.1.42). Catalysed by branched-chain amino acid aminotransferase: ilvE (CDHC02_1520).
* Enzyme N6-(dihydrolipoyl)lysine => Enzyme N6-(lipoyl)lysine. Enzyme N6-(dihydrolipoyl)lysine + NAD+ <=> Enzyme N6-(lipoyl)lysine + NADH + H+ (R07618, EC 1.8.1.4). Catalysed by dihydrolipoyl dehydrogenase: lpd (CDHC02_0319).
* (S)-3-Hydroxyisobutyrate <=> (S)-Methylmalonate semialdehyde. (S)-3-Hydroxyisobutyrate + NAD+ <=> (S)-Methylmalonate semialdehyde + NADH + H+ (R05066, EC 1.1.1.31). Catalysed by 3-hydroxyisobutyrate dehydrogenase: CDHC02_1980.
* L-Valine <=> 3-Methyl-2-oxobutanoic acid. L-Valine + 2-Oxoglutarate <=> 3-Methyl-2-oxobutanoic acid + L-Glutamate (R01214, EC 2.6.1.42). Catalysed by branched-chain amino acid aminotransferase: ilvE.
* L-Isoleucine <=> (S)-3-Methyl-2-oxopentanoic acid. L-Isoleucine + 2-Oxoglutarate <=> (S)-3-Methyl-2-oxopentanoic acid + L-Glutamate (R02199, EC 2.6.1.42). Catalysed by branched-chain amino acid aminotransferase: ilvE.

[Modules complete in this genome]
* Propanoyl-CoA metabolism, propanoyl-CoA => succinyl-CoA (M00741)
